One subsystem of SRR9222262.asm1 (Gibbons-Lab/2021_microbiome_course_data), a genome-scale metabolic model of an organism or community that the file does not name: 4 reactions and 2 genes.
The model file names no subsystems; reactions are grouped by the subsystem or pathway that their identifiers have in BiGG, VMH, KEGG or MetaCyc, so a group may be only a fragment of its pathway.

1. GDP mannose 6 dehydrogenase
   GDP-D-mannose + H2O + 2 NAD+ → GDP D mannuronate + 3 H+ + 2 NADH  (cytosol)
   Genes: k141_21_172

2. Prealginate biosynthesis from KT2440
   5 GDP D mannuronate [cytosol] + H2O [cytosol] → 5 GDP [cytosol] + 5 H+ [periplasm] + Prealginate KT2440 beta 1 4 linked copolymers of beta D mannuronic acid 5 units [periplasm]

3. O Acetylation of Alginate  5 units   acetyl coa dependent
   5 Acetyl-CoA [cytosol] + Prealginate KT2440 beta 1 4 linked copolymers of beta D mannuronic acid 5 units [periplasm] → Alginate 5 units of D mannuronate completelly acetylated [periplasm] + 5 CoA [cytosol]
   Genes: k141_59_66

4. Alginate secretion  AlgE dependent
   Alginate 5 units of D mannuronate completelly acetylated [periplasm] → Alginate 5 units of D mannuronate completelly acetylated [extracellular space]

Genes: k141_59_66, k141_21_172

Subsystem: Alginate biosynthesis